One subsystem of iML1515_updated (SchubertP/DeleteriousGenes), a genome-scale metabolic model of Escherichia coli str. K-12 substr. MG1655: 9 reactions and 13 genes.

1. Alanine racemase, EC 5.1.1.1
   L-Alanine <-> D-Alanine  (cytosol)
   Genes: dadX [b1190] or alr [b4053]
   Rhea 20249, 20250; KEGG R00401; MetaNetX MNXR95693

2. D-Amino acid dehydrogenase, EC 1.4.99.1
   D-Alanine + FAD + H2O -> FADH2 + Ammonium + Pyruvate  (cytosol)
   Genes: dadA [b1189]
   MetaNetX MNXR97073

3. L-alanine transaminase, EC 2.6.1.2
   2-Oxoglutarate + L-Alanine <-> L-Glutamate + Pyruvate  (cytosol)
   Genes: alaA [b2290] or alaC [b2379]
   Rhea 19453, 19454; KEGG R00258; MetaNetX MNXR95698

4. Aspartate transaminase, EC 2.6.1.1
   2-Oxoglutarate + L-Aspartate <-> L-Glutamate + Oxaloacetate  (cytosol)
   Genes: aspC [b0928] or tyrB [b4054]
   Rhea 21824, 21825; KEGG R00355; MetaNetX MNXR96079

5. L-asparaginase, EC 3.5.1.1, 3.5.1.38, 3.5.5.4
   L-Asparagine + H2O -> L-Aspartate + Ammonium  (periplasm)
   Genes: ansB [b2957]
   Rhea 21016, 21017; KEGG R00485; MetaNetX MNXR96056

6. L-aspartase, EC 4.3.1.1
   L-Aspartate -> Fumarate + Ammonium  (cytosol)
   Genes: aspA [b4139]
   Rhea 16601, 16602; KEGG R00490; MetaNetX MNXR96099

7. L-asparaginase, EC 3.5.1.1, 3.5.1.38, 3.5.5.4
   L-Asparagine + H2O -> L-Aspartate + Ammonium  (cytosol)
   Genes: ansA [b1767] or iaaA [b0828]
   Rhea 21016, 21017; KEGG R00485; MetaNetX MNXR96056

8. Asparagine synthetase, EC 6.3.1.1, 6.3.5.4
   L-Aspartate + ATP + Ammonium -> AMP + L-Asparagine + H+ + Diphosphate  (cytosol)
   Genes: asnA [b3744] or asnB [b0674]
   Rhea 11372, 11373; KEGG R00483; MetaNetX MNXR96060

9. Asparagine synthase (glutamine-hydrolysing), EC 6.3.5.4
   L-Aspartate + ATP + L-Glutamine + H2O -> AMP + L-Asparagine + L-Glutamate + H+ + Diphosphate  (cytosol)
   Genes: asnB [b0674]
   Rhea 12228, 12229; KEGG R00578; MetaNetX MNXR96059

Genes: dadX, alr, alaA, alaC, aspC, tyrB, aspA, ansA, iaaA, asnA, asnB, ansB, dadA

Subsystem: Alanine and Aspartate Metabolism